L-isoleucine biosynthesis I (from threonine) in an organism or community that the file does not name
Subsystem of Oscillatoria-nigro-viridis (paromita98/RECONSTRUCTION-OF-GENOME-SCALE-METABOLIC-MODEL), a genome-scale metabolic model of an organism or community that the file does not name. It holds 23 reactions and 6 genes.

1. L-serine ammonia-lyase (rxn00165_c0), EC 4.3.1.19, 4.2.1.16
   L-Serine -> NH3 + Pyruvate  (cytosol)
   KEGG R00220, R00223; MetaNetX MNXR104339

2. pyruvate:pyruvate acetaldehydetransferase (decarboxylating) (rxn00003_c0), EC 2.2.1.6, 4.1.3.18
   H+ + 2 Pyruvate -> CO2 + ALCTT  (cytosol)
   Genes: NC_019729_1_1106885_1108567 or NC_019729_1_151868_150264
   KEGG R00006; MetaNetX MNXR106335

3. 2-Acetolactate pyruvate-lyase (carboxylating) (rxn02185_c0), EC 2.2.1.6, 4.1.3.18
   ALCTT + TPP <-> Pyruvate + 2-Hydroxyethyl-ThPP  (cytosol)
   Genes: NC_019729_1_1106885_1108567 or NC_019729_1_151868_150264
   KEGG R03050; MetaNetX MNXR107912

4. pyruvate:thiamin diphosphate acetaldehydetransferase (decarboxylating) (rxn00011_c0), EC 2.2.1.6, 4.1.3.18
   H+ + Pyruvate + TPP -> CO2 + 2-Hydroxyethyl-ThPP  (cytosol)
   Genes: NC_019729_1_1106885_1108567 or NC_019729_1_151868_150264
   KEGG R00014; MetaNetX MNXR102428

5. (S)-2-Aceto-2-hydroxybutanoate pyruvate-lyase (carboxylating) (rxn03194_c0), EC 2.2.1.6, 4.1.3.18
   2-Hydroxyethyl-ThPP + 2-Oxobutyrate <-> TPP + 2-Aceto-2-hydroxybutanoate  (cytosol)
   Genes: NC_019729_1_1106885_1108567 or NC_019729_1_151868_150264

6. (S)-2-Acetolactate pyruvate-lyase (carboxylating) (rxn15491_c0), EC 2.2.1.6, 4.1.3.18
   TPP + (2S)-2-hydroxy-2-methyl-3-oxobutanoate <-> Pyruvate + 2-Hydroxyethyl-ThPP  (cytosol)
   Genes: NC_019729_1_1106885_1108567 or NC_019729_1_151868_150264

7. pyruvate:2-oxobutanoate acetaldehydetransferase (decarboxylating) (rxn08043_c0), EC 2.2.1.6, 4.1.3.18
   H+ + Pyruvate + 2-Oxobutyrate -> CO2 + 2-Aceto-2-hydroxybutanoate  (cytosol)
   Genes: NC_019729_1_1106885_1108567 or NC_019729_1_151868_150264

8. (S)-2-Aceto-2-hydroxybutanoate:NADP+ oxidoreductase (isomerizing) (rxn03436_c0), EC 1.1.1.86, 1.1.1.89
   2-Aceto-2-hydroxybutanoate <-> (R)-3-Hydroxy-3-methyl-2-oxopentanoate  (cytosol)
   Genes: NC_019729_1_2430927_2429941

9. (R)-2,3-Dihydroxy-3-methylpentanoate:NADP+ oxidoreductase (isomerizing) (rxn03435_c0), EC 1.1.1.86, 1.1.1.89
   NADP + 2,3-Dihydroxy-3-methylvalerate <-> H+ + NADPH + (R)-3-Hydroxy-3-methyl-2-oxopentanoate  (cytosol)
   Genes: NC_019729_1_2430927_2429941

10. ketol-acid reductoisomerase (2-Acetolactate) (rxn08764_c0), EC 1.1.1.86, 1.1.1.89
   H+ + NADPH + 2-Aceto-2-hydroxybutanoate <-> NADP + 2,3-Dihydroxy-3-methylvalerate  (cytosol)
   Genes: NC_019729_1_2430927_2429941

11. (R)-2,3-Dihydroxy-3-methylpentanoate hydro-lyase (rxn03437_c0), EC 4.2.1.9
   2,3-Dihydroxy-3-methylvalerate -> H2O + 3MOP  (cytosol)
   Genes: NC_019729_1_7054538_7056208

12. L-Isoleucine:2-oxoglutarate aminotransferase (rxn01575_c0), EC 2.6.1.42
   2-Oxoglutarate + L-Isoleucine <-> L-Glutamate + 3MOP  (cytosol)
   Genes: NC_019729_1_4622388_4621483
   KEGG R02199; MetaNetX MNXR96228

13. L-Leucine:2-oxoglutarate aminotransferase (rxn00806_c0), EC 2.6.1.42
   2-Oxoglutarate + L-Leucine <-> L-Glutamate + 4MOP  (cytosol)
   Genes: NC_019729_1_4622388_4621483
   KEGG R01090; MetaNetX MNXR96229

14. L-Valine:2-oxoglutarate aminotransferase (rxn00903_c0), EC 2.6.1.42
   2-Oxoglutarate + L-Valine <-> L-Glutamate + 3-Methyl-2-oxobutanoate  (cytosol)
   Genes: NC_019729_1_4622388_4621483
   KEGG R01214; MetaNetX MNXR96230

15. dihydroxy-acid dehydratase (2,3-dihydroxy-3-methylpentanoate) (rxn09889_c0), EC 4.2.1.9
   2,3-Dihydroxy-3-methylvalerate -> H2O + (R)-2-Oxo-3-methylpentanoate  (cytosol)
   Genes: NC_019729_1_7054538_7056208

16. pyruvate:pyruvate acetaldehydetransferase (decarboxylating) (rxn15021_c0), EC 2.2.1.6, 4.1.3.18
   H+ + 2 Pyruvate -> CO2 + (2S)-2-hydroxy-2-methyl-3-oxobutanoate  (cytosol)
   Genes: NC_019729_1_1106885_1108567 or NC_019729_1_151868_150264

17. (R)-2,3-Dihydroxy-3-methylbutanoate:NADP+ oxidoreductase (isomerizing) (rxn15466_c0), EC 1.1.1.86, 1.1.1.89
   NADP + (2R)-2,3-dihydroxy-3-methylbutanoate <-> H+ + NADPH + (2S)-2-hydroxy-2-methyl-3-oxobutanoate  (cytosol)
   Genes: NC_019729_1_2430927_2429941

18. (S)-2-Acetolactate methylmutase (rxn15511_c0), EC 1.1.1.86, 1.1.1.89
   (2S)-2-hydroxy-2-methyl-3-oxobutanoate <-> 2-Oxo-3-hydroxyisovalerate  (cytosol)
   Genes: NC_019729_1_2430927_2429941

19. (R)-2,3-Dihydroxy-3-methylbutanoate:NADP+ oxidoreductase (isomerizing) (rxn03068_c0), EC 1.1.1.86, 1.1.1.89
   NADP + 2,3-Dihydroxy-isovalerate <-> H+ + NADPH + 2-Oxo-3-hydroxyisovalerate  (cytosol)
   Genes: NC_019729_1_2430927_2429941

20. 2,3-Dihydroxy-3-methylbutanoate:NADP+ oxidoreductase (isomerizing) (rxn02186_c0), EC 1.1.1.86, 1.1.1.89
   H+ + ALCTT + NADPH -> NADP + 2,3-Dihydroxy-isovalerate  (cytosol)
   Genes: NC_019729_1_2430927_2429941
   KEGG R03051; MetaNetX MNXR107913

21. 2,3-Dihydroxy-3-methylbutanoate hydro-lyase (rxn00898_c0), EC 4.2.1.9
   2,3-Dihydroxy-isovalerate -> H2O + 3-Methyl-2-oxobutanoate  (cytosol)
   Genes: NC_019729_1_7054538_7056208
   KEGG R01209; MetaNetX MNXR106867

22. L-threonine ammonia-lyase (2-oxobutanoate-forming) (rxn00737_c0), EC 4.3.1.19, 4.2.1.16
   L-Threonine -> NH3 + 2-Oxobutyrate  (cytosol)
   Genes: NC_019729_1_4541180_4542703
   KEGG R00996; MetaNetX MNXR104714

23. (R)-2,3-Dihydroxy-3-methylbutanoate hydro-lyase (rxn15467_c0), EC 4.2.1.9
   (2R)-2,3-dihydroxy-3-methylbutanoate -> H2O + 3-Methyl-2-oxobutanoate  (cytosol)
   Genes: NC_019729_1_7054538_7056208